bc1008 (lanl/metconsin): Oxidative Phosphorylation
Organism: an organism or community that the file does not name
4 reactions and 2 genes.
The model file names no subsystems; reactions are grouped by the subsystem or pathway that their identifiers have in BiGG, VMH, KEGG or MetaCyc, so a group may be only a fragment of its pathway.

reaction | equation | compartment | EC | gene rule | PMID
succinate dehyrdogenase | FADH2 + Ubiquinone-8 → FAD + H+ + Ubiquinol-8 | cytosol | - | IKICCEKL_01461 | -
lactate oxidation | L-Lactate + Ubiquinone-8 → Pyruvate + Ubiquinol-8 | cytosol | 1.1.2.3 | IKICCEKL_05664 | -
cytochrome oxidase bo3 (ubiquinol-8: 2.5 protons) | 0.5 O2 [cytosol] + 2.5 H+ [cytosol] + Ubiquinol-8 [cytosol] → H2O [cytosol] + 2.5 H+ [extracellular space] + Ubiquinone-8 [cytosol] | several | - | IKICCEKL_01461 | -
L-Lactate dehydrogenase (menaquinone) | L-Lactate + Menaquinone 8 → Pyruvate + Menaquinol 8 | cytosol | 1.1.2.3 | IKICCEKL_05664 | -

Genes: IKICCEKL_01461, IKICCEKL_05664